Cardiolipin Biosynthesis CL(11:0/16:0/16:0/19:0) (SMP0184640)

Organism: Homo sapiens
Category: Metabolite Pathway / Metabolic

Description:
Cardiolipin (CL) is an important component of the inner mitochondrial membrane where it constitutes about 20% of the total lipid composition. It is essential for the optimal function of numerous enzymes that are involved in mitochondrial energy metabolism (Wikipedia). Cardiolipin biosynthesis occurs mainly in the mitochondria, but there also exists an alternative synthesis route for CDP-diacylglycerol that takes place in the endoplasmic reticulum. This second route may supplement this pathway. All membrane-localized enzymes are coloured dark green in the image. First, dihydroxyacetone phosphate (or glycerone phosphate) from glycolysis is used by the cytosolic enzyme glycerol-3-phosphate dehydrogenase [NAD(+)] to synthesize sn-glycerol 3-phosphate. Second, the mitochondrial outer membrane enzyme glycerol-3-phosphate acyltransferase esterifies an acyl-group to the sn-1 position of sn-glycerol 3-phosphate to form 1-acyl-sn-glycerol 3-phosphate (lysophosphatidic acid or LPA). Third, the enzyme 1-acyl-sn-glycerol-3-phosphate acyltransferase converts LPA into phosphatidic acid (PA or 1,2-diacyl-sn-glycerol 3-phosphate) by esterifying an acyl-group to the sn-2 position of the glycerol backbone. PA is then transferred to the inner mitochondrial membrane to continue cardiolipin synthesis. Fourth, magnesium-dependent phosphatidate cytidylyltransferase catalyzes the conversion of PA into CDP-diacylglycerol. Fifth, CDP-diacylglycerol--glycerol-3-phosphate 3-phosphatidyltransferase synthesizes phosphatidylglycerophosphate (PGP). Sixth, phosphatidylglycerophosphatase and protein-tyrosine phosphatase dephosphorylates PGP to form phosphatidylglycerol (PG). Last, cardiolipin synthase catalyzes the synthesis of cardiolipin by transferring a phosphatidyl group from a second CDP-diacylglycerol to PG. It requires a divalent metal cation cofactor.

Proteins:
Glycerol-3-phosphate dehydrogenase [NAD(+)], cytoplasmic (GPD1, P21695); 1-Acyl-sn-glycerol-3-phosphate acyltransferase epsilon (AGPAT5, Q9NUQ2); Phosphatidate cytidylyltransferase 2 (CDS2, O95674); CDP-diacylglycerol--glycerol-3-phosphate 3-phosphatidyltransferase, mitochondrial (PGS1, Q32NB8); Phosphatidylglycerophosphatase and protein-tyrosine phosphatase 1 (PTPMT1, Q8WUK0); Cardiolipin synthase (CRLS1, Q9UJA2); Glycerol-3-phosphate acyltransferase

Genes in the diagram:
GPAM

Metabolites:
Coenzyme A; Cytidine monophosphate; Cytidine triphosphate; Dihydroxyacetone phosphate; Glycerol 3-phosphate; Hydrogen Ion; NAD; NADH; PG(16:0/16:0); Phosphate; Pyrophosphate; Undecanoyl-CoA; Water

Reactions among these elements:
1. Dihydroxyacetone phosphate + NADH => Glycerol 3-phosphate + NAD; catalyst: Glycerol-3-phosphate dehydrogenase [NAD(+)], cytoplasmic (GPD1)

References:
PMID 16678169, PMID 21173190, PMID 22409430, PMID 18238778, PMID 16460752, PMID 24549054, PMID 7772607, PMID 14702039, PMID 17974005